Microbial metabolism in diverse environments - Mannheimia granulomatis
KEGG pathway mgra01120
Organism: Mannheimia granulomatis (Prokaryotes > Bacteria > other Gammaproteobacteria > Mannheimia)
Derived from the reference map by orthology, which does not show that the pathway is active here.
Only part of this genome's gene assignments is listed here.
Class: Pathway map

Ectoine biosynthesis, aspartate => ectoine (module M00033, partly present):
(1) L-Aspartate <=> 4-Phospho-L-aspartate. ATP + L-Aspartate <=> ADP + 4-Phospho-L-aspartate (R00480, EC 2.7.2.4). Catalysed by aspartate kinase: A4G16_04725; bifunctional aspartokinase / homoserine dehydrogenase 1: A4G16_01355.
(2) 4-Phospho-L-aspartate <=> L-Aspartate 4-semialdehyde. L-Aspartate 4-semialdehyde + Orthophosphate + NADP+ <=> 4-Phospho-L-aspartate + NADPH + H+ (R02291, EC 1.2.1.11). Catalysed by aspartate-semialdehyde dehydrogenase: A4G16_06350.
(3) L-Aspartate 4-semialdehyde <=> L-2,4-Diaminobutanoate. L-Glutamate + L-Aspartate 4-semialdehyde <=> 2-Oxoglutarate + L-2,4-Diaminobutanoate (R06977, EC 2.6.1.76). Catalysed by diaminobutyrate-2-oxoglutarate transaminase: A4G16_07970.
(4) L-2,4-Diaminobutanoate <=> N(gamma)-Acetyldiaminobutyrate. Reaction R06978.
(5) N(gamma)-Acetyldiaminobutyrate <=> Ectoine. Reaction R06979.

Formaldehyde assimilation, xylulose monophosphate pathway (module M00344, partly present):
(1) Formaldehyde <=> Glycerone. Reaction R01440.
(2) Glycerone <=> Glycerone phosphate. Reaction R01011.
(3) Glycerone phosphate <=> D-Fructose 1,6-bisphosphate. D-Fructose 1,6-bisphosphate <=> Glycerone phosphate + D-Glyceraldehyde 3-phosphate (R01068, EC 4.1.2.13). Catalysed by fructose-bisphosphate aldolase, class II: A4G16_06515.
(4) D-Fructose 1,6-bisphosphate <=> D-Fructose 6-phosphate. D-Fructose 1,6-bisphosphate + H2O <=> D-Fructose 6-phosphate + Orthophosphate (R00762, EC 3.1.3.11). Catalysed by fructose-1,6-bisphosphatase II: A4G16_04310; fructose-1,6-bisphosphatase I: A4G16_07650.

Further reactions:
- Acetyl-CoA <=> Malonyl-CoA. ATP + Acetyl-CoA + HCO3- <=> ADP + Orthophosphate + Malonyl-CoA (R00742, EC 6.4.1.2). Catalysed by acetyl-CoA carboxylase carboxyl transferase subunit beta: A4G16_04480.
- Succinate <=> Fumarate. Quinone + Succinate <=> Hydroquinone + Fumarate (R02164, EC 1.3.5.1). Catalysed by succinate dehydrogenase flavoprotein subunit: A4G16_09310; succinate dehydrogenase iron-sulfur subunit: A4G16_09305; succinate dehydrogenase subunit C: A4G16_09300; succinate dehydrogenase subunit D: A4G16_09295.
- Fumarate <=> (S)-Malate. (S)-Malate <=> Fumarate + H2O (R01082, EC 4.2.1.2). Catalysed by fumarate hydratase, class II: A4G16_09250.
- Acetoacetyl-CoA <=> Acetyl-CoA. 2 Acetyl-CoA <=> CoA + Acetoacetyl-CoA (R00238, EC 2.3.1.9). Catalysed by acetyl-CoA C-acetyltransferase: A4G16_02155.
- Oxaloacetate <=> (S)-Malate. (S)-Malate + NAD+ <=> Oxaloacetate + NADH + H+ (R00342, EC 1.1.1.37). Catalysed by malate dehydrogenase: A4G16_06705.
- Succinate <=> Succinyl-CoA. ATP + Succinate + CoA <=> ADP + Orthophosphate + Succinyl-CoA (R00405, EC 6.2.1.5). Catalysed by succinyl-CoA synthetase alpha subunit: A4G16_04860; succinyl-CoA synthetase beta subunit: A4G16_04855.
- 2-Oxoglutarate <=> Isocitrate. Isocitrate + NADP+ <=> 2-Oxoglutarate + CO2 + NADPH + H+ (R00267, EC 1.1.1.42). Catalysed by isocitrate dehydrogenase: A4G16_04405.
- Isocitrate <=> cis-Aconitate. Isocitrate <=> cis-Aconitate + H2O (R01900, EC 4.2.1.3). Catalysed by aconitate hydratase 2 / 2-methylisocitrate dehydratase: A4G16_04400, A4G16_10365.
- cis-Aconitate <=> Citrate. Citrate <=> cis-Aconitate + H2O (R01325, EC 4.2.1.3). Catalysed by aconitate hydratase 2 / 2-methylisocitrate dehydratase: A4G16_04400, A4G16_10365.
- Oxaloacetate + Acetyl-CoA <=> Citrate. Citrate + CoA <=> Acetyl-CoA + H2O + Oxaloacetate (R00351, EC 2.3.3.1). Catalysed by citrate synthase: A4G16_04410.
- Isocitrate <=> Oxalosuccinate. Isocitrate + NADP+ <=> Oxalosuccinate + NADPH + H+ (R01899, EC 1.1.1.42). Catalysed by isocitrate dehydrogenase: A4G16_04405.
- Oxalosuccinate <=> 2-Oxoglutarate. Oxalosuccinate <=> 2-Oxoglutarate + CO2 (R00268, EC 1.1.1.42). Catalysed by isocitrate dehydrogenase: A4G16_04405.
- 2-Oxoglutarate <=> L-Glutamate. L-Glutamate + NADP+ + H2O <=> 2-Oxoglutarate + Ammonia + NADPH + H+ (R00248, EC 1.4.1.4). Catalysed by glutamate dehydrogenase (NADP+): A4G16_04585.
- D-Glyceraldehyde 3-phosphate <=> Glycerone phosphate (R01015, EC 5.3.1.1). Catalysed by triosephosphate isomerase (TIM): A4G16_07560.
- D-Erythrose 4-phosphate + Glycerone phosphate <=> Sedoheptulose 1,7-bisphosphate. Sedoheptulose 1,7-bisphosphate <=> Glycerone phosphate + D-Erythrose 4-phosphate (R01829, EC 4.1.2.13). Catalysed by fructose-bisphosphate aldolase, class II: A4G16_06515.
- D-Xylulose 5-phosphate <=> D-Ribulose 5-phosphate. D-Ribulose 5-phosphate <=> D-Xylulose 5-phosphate (R01529, EC 5.1.3.1). Catalysed by ribulose-phosphate 3-epimerase: A4G16_07610.
- 5-Oxopentanoate <=> Glutarate. 5-Oxopentanoate + NAD+ + H2O <=> Glutarate + NADH + H+ (R02401, EC 1.2.1.20). Catalysed by succinate-semialdehyde dehydrogenase / glutarate-semialdehyde dehydrogenase: gabD (A4G16_10295).
- Glycine <=> L-Serine. 5,10-Methylenetetrahydrofolate + Glycine + H2O <=> Tetrahydrofolate + L-Serine (R00945, EC 2.1.2.1). Catalysed by glycine hydroxymethyltransferase: glyA (A4G16_00500).
- D-Fructose 6-phosphate <=> alpha-D-Glucose 6-phosphate. alpha-D-Glucose 6-phosphate <=> D-Fructose 6-phosphate (R13199, EC 5.3.1.9). Catalysed by glucose-6-phosphate isomerase: A4G16_06485.
- alpha-D-Glucose 6-phosphate <=> beta-D-Glucose 6-phosphate (R02739, EC 5.3.1.9). Catalysed by glucose-6-phosphate isomerase: A4G16_06485.
- Acetyl phosphate <=> Acetyl-CoA. Acetyl-CoA + Orthophosphate <=> CoA + Acetyl phosphate (R00230, EC 2.3.1.8). Catalysed by phosphate acetyltransferase: A4G16_04355.
- (2R)-3-Sulfolactate <=> 3-Sulfopyruvate. (2R)-3-Sulfolactate + NAD+ <=> 3-Sulfopyruvate + NADH + H+ (R07136, EC 1.1.1.37). Catalysed by malate dehydrogenase: A4G16_06705.
- Ascorbate <=> L-Ascorbate 6-phosphate. Protein N(pi)-phospho-L-histidine + Ascorbate <=> Protein histidine + L-Ascorbate 6-phosphate (R07671, EC 2.7.1.194). Catalysed by ascorbate PTS system EIIB component: A4G16_10090.
- 3-Dehydro-L-gulonate 6-phosphate <=> L-Xylulose 5-phosphate. 3-Dehydro-L-gulonate 6-phosphate + H+ <=> L-Xylulose 5-phosphate + CO2 (R07125, EC 4.1.1.85). Catalysed by 3-dehydro-L-gulonate-6-phosphate decarboxylase: ulaD (A4G16_10075).
- D-Galacturonate <=> D-Tagaturonate (R01983, EC 5.3.1.12). Catalysed by glucuronate isomerase: A4G16_07890.
- 3-Oxopropanoate <=> Acetyl-CoA. 3-Oxopropanoate + CoA + NAD+ <=> Acetyl-CoA + CO2 + NADH + H+ (R00705, EC 1.2.1.18, 1.2.1.27). Catalysed by malonate-semialdehyde dehydrogenase (acetylating) / methylmalonate-semialdehyde dehydrogenase: A4G16_10305.
- 3-Oxopropanoate <=> Acetyl-CoA. 3-Oxopropanoate + CoA + NADP+ <=> Acetyl-CoA + CO2 + NADPH + H+ (R00706, EC 1.2.1.18). Catalysed by malonate-semialdehyde dehydrogenase (acetylating) / methylmalonate-semialdehyde dehydrogenase: A4G16_10305.
- D-Fructose 6-phosphate <=> D-Fructose 1,6-bisphosphate. ATP + D-Fructose 6-phosphate <=> ADP + D-Fructose 1,6-bisphosphate (R00756, EC 2.7.1.11). Catalysed by 6-phosphofructokinase 1: A4G16_05975.
- Oxaloacetate <=> Phosphoenolpyruvate. ATP + Oxaloacetate <=> ADP + Phosphoenolpyruvate + CO2 (R00341, EC 4.1.1.49). Catalysed by phosphoenolpyruvate carboxykinase (ATP): A4G16_04955.
- Nitrite <=> Ammonia. Ammonia + 2 H2O + 6 Ferricytochrome c <=> Nitrite + 6 Ferrocytochrome c + 6 H+ (R05712, EC 1.7.2.2). Catalysed by nitrite reductase (cytochrome c-552): A4G16_00230.
- (Z)-But-2-ene-1,2,3-tricarboxylate <=> (2S,3R)-3-Hydroxybutane-1,2,3-tricarboxylate. (2S,3R)-3-Hydroxybutane-1,2,3-tricarboxylate <=> (Z)-But-2-ene-1,2,3-tricarboxylate + H2O (R04425, EC 4.2.1.99). Catalysed by aconitate hydratase 2 / 2-methylisocitrate dehydratase: A4G16_04400, A4G16_10365.
- Pyruvate <=> Acetyl-CoA. Pyruvate + CoA + NAD+ <=> Acetyl-CoA + CO2 + NADH + H+ (R00209, EC 1.2.1.104). Catalysed by pyruvate dehydrogenase E1 component: A4G16_03900; dihydrolipoyl dehydrogenase: A4G16_03910; pyruvate dehydrogenase E2 component (dihydrolipoyllysine-residue acetyltransferase): aceF (A4G16_03905).
- Pyruvate <=> Acetyl-CoA. Acetyl-CoA + Formate <=> CoA + Pyruvate (R00212, EC 2.3.1.54). Catalysed by formate C-acetyltransferase: A4G16_00395.
- Succinate semialdehyde <=> Succinate. Succinate semialdehyde + NAD+ + H2O <=> Succinate + NADH + H+ (R00713, EC 1.2.1.16). Catalysed by succinate-semialdehyde dehydrogenase / glutarate-semialdehyde dehydrogenase: gabD.
- Succinate semialdehyde <=> Succinate. Succinate semialdehyde + NADP+ + H2O <=> Succinate + NADPH + H+ (R00714, EC 1.2.1.16, 1.2.1.79). Catalysed by succinate-semialdehyde dehydrogenase / glutarate-semialdehyde dehydrogenase: gabD.
- 2-Oxoglutarate <=> Succinyl-CoA. 2-Oxoglutarate + CoA + NAD+ <=> Succinyl-CoA + CO2 + NADH + H+ (R08549, EC 1.2.1.105). Catalysed by 2-oxoglutarate dehydrogenase E1 component: A4G16_04845; dihydrolipoyl dehydrogenase: A4G16_03910; 2-oxoglutarate dehydrogenase E2 component (dihydrolipoamide succinyltransferase): A4G16_04850.
- L-Glutamate <=> L-Glutamyl-tRNA(Glu). tRNA(Glu) + L-Glutamate + ATP <=> L-Glutamyl-tRNA(Glu) + Diphosphate + AMP (R05578, EC 6.1.1.17). Catalysed by glutamyl-tRNA synthetase: A4G16_07140.
- (S)-4-Amino-5-oxopentanoate <=> 5-Aminolevulinate. 5-Aminolevulinate <=> (S)-4-Amino-5-oxopentanoate (R02272, EC 5.4.3.8). Catalysed by glutamate-1-semialdehyde 2,1-aminomutase: A4G16_10655.
- 3-Phospho-D-glycerate <=> 3-Phosphonooxypyruvate. 3-Phospho-D-glycerate + NAD+ <=> 3-Phosphonooxypyruvate + NADH + H+ (R01513, EC 1.1.1.95). Catalysed by D-3-phosphoglycerate dehydrogenase / 2-oxoglutarate reductase: A4G16_01595.
- L-Serine <=> O-Acetyl-L-serine. L-Serine + Acetyl-CoA <=> O-Acetyl-L-serine + CoA (R00586, EC 2.3.1.30). Catalysed by serine O-acetyltransferase: A4G16_07465.
- Hydrogen sulfide + O-Acetyl-L-serine <=> Acetate + L-Cysteine. O-Acetyl-L-serine + Hydrogen sulfide <=> L-Cysteine + Acetate (R00897, EC 2.5.1.47). Catalysed by cysteine synthase: A4G16_01345.
- L-Serine <=> 5,10-Methylenetetrahydromethanopterin. L-Serine + 5,6,7,8-Tetrahydromethanopterin <=> 5,10-Methylenetetrahydromethanopterin + Glycine + H2O (R09099, EC 2.1.2.1). Catalysed by glycine hydroxymethyltransferase: glyA.
- 2-Phospho-D-glycerate <=> 3-Phospho-D-glycerate (R01518, EC 5.4.2.11). Catalysed by 2,3-bisphosphoglycerate-dependent phosphoglycerate mutase: gpmA (A4G16_03340).
- alpha-D-Glucose 6-phosphate <=> beta-D-Fructose 6-phosphate (R02740, EC 5.3.1.9). Catalysed by glucose-6-phosphate isomerase: A4G16_06485.
- 4-Hydroxybenzoate <=> Phenol. 4-Hydroxybenzoate <=> Phenol + CO2 (R01238, EC 4.1.1.61). Catalysed by flavin prenyltransferase: A4G16_04650.
- Formate <=> CO2. Formate + NAD+ <=> H+ + CO2 + NADH (R00519, EC 1.17.1.9). Catalysed by formate dehydrogenase iron-sulfur subunit: A4G16_06375; formate dehydrogenase subunit gamma: A4G16_06370.
- D-Gluconic acid <=> 6-Phospho-D-gluconate. ATP + D-Gluconic acid <=> ADP + 6-Phospho-D-gluconate (R01737, EC 2.7.1.12). Catalysed by gluconokinase: idnK (A4G16_10270).
- Ammonia <=> L-Glutamine. ATP + L-Glutamate + Ammonia <=> ADP + Orthophosphate + L-Glutamine (R00253, EC 6.3.1.2). Catalysed by glutamine synthetase: A4G16_10685.
- (S)-Ureidoglycolate <=> Oxalureate. (S)-Ureidoglycolate + NAD+ <=> Oxalureate + NADH + H+ (R02935, EC 1.1.1.350). Catalysed by ureidoglycolate dehydrogenase (NAD+): A4G16_03105.
- (S)-Ureidoglycolate <=> Oxalureate. (S)-Ureidoglycolate + NADP+ <=> Oxalureate + NADPH + H+ (R02936, EC 1.1.1.154). Catalysed by ureidoglycolate dehydrogenase (NAD+): A4G16_03105.
- Allantoate <=> (S)-Ureidoglycine. Allantoate + H2O <=> (S)-Ureidoglycine + Ammonia + CO2 (R02423, EC 3.5.3.9). Catalysed by allantoate deiminase: A4G16_03130.
- O-Succinyl-L-homoserine + Hydrogen sulfide <=> L-Homocysteine + Succinate (R01288, EC 2.5.1.48). Catalysed by cystathionine gamma-synthase: A4G16_04375.
- Thiosulfate <=> Sulfite. Thiosulfate + Cyanide ion <=> Sulfite + Thiocyanate (R01931, EC 2.8.1.1). Catalysed by thiosulfate sulfurtransferase: A4G16_00555.
- Carbamoyl phosphate <=> Ammonia + CO2. ATP + Ammonia + HCO3- <=> ADP + Carbamoyl phosphate + H2O (R00150, EC 2.7.2.2). Catalysed by carbamate kinase: A4G16_03115.
- D-Glucose 1-phosphate <=> UDP-glucose. UTP + D-Glucose 1-phosphate <=> Diphosphate + UDP-glucose (R00289, EC 2.7.7.9). Catalysed by UTP--glucose-1-phosphate uridylyltransferase: A4G16_03715.
- D-Fructose 1-phosphate <=> Glycerone phosphate. D-Fructose 1-phosphate <=> Glycerone phosphate + D-Glyceraldehyde (R02568, EC 4.1.2.13). Catalysed by fructose-bisphosphate aldolase, class II: A4G16_06515.
- alpha-D-Glucose <=> beta-D-Glucose (R01602, EC 5.1.3.3). Catalysed by aldose 1-epimerase: A4G16_01890.
- myo-Inositol <=> 2,4,6/3,5-Pentahydroxycyclohexanone. myo-Inositol + NAD+ <=> 2,4,6/3,5-Pentahydroxycyclohexanone + NADH + H+ (R01183, EC 1.1.1.18). Catalysed by myo-inositol 2-dehydrogenase / D-chiro-inositol 1-dehydrogenase: A4G16_10375.
- 2,4,6/3,5-Pentahydroxycyclohexanone <=> 3D-3,5/4-Trihydroxycyclohexane-1,2-dione. 2,4,6/3,5-Pentahydroxycyclohexanone <=> 3D-3,5/4-Trihydroxycyclohexane-1,2-dione + H2O (R02782, EC 4.2.1.44). Catalysed by inosose dehydratase: A4G16_10380.
- 3D-3,5/4-Trihydroxycyclohexane-1,2-dione <=> 5-Deoxy-D-glucuronate. 3D-3,5/4-Trihydroxycyclohexane-1,2-dione + H2O <=> 5-Deoxy-D-glucuronate (R08603, EC 3.7.1.22). Catalysed by 3D-(3,5/4)-trihydroxycyclohexane-1,2-dione acylhydrolase (decyclizing): A4G16_10385.
- 5-Deoxy-D-glucuronate <=> 2-Deoxy-5-keto-D-gluconic acid (R08503, EC 5.3.1.30). Catalysed by 5-deoxy-glucuronate isomerase: A4G16_10300.
- 2-Deoxy-5-keto-D-gluconic acid <=> 2-Deoxy-5-keto-D-gluconic acid 6-phosphate. 2-Deoxy-5-keto-D-gluconic acid + ATP <=> 2-Deoxy-5-keto-D-gluconic acid 6-phosphate + ADP (R05661, EC 2.7.1.92). Catalysed by 5-dehydro-2-deoxygluconokinase: A4G16_10390.
- D-Glucuronate <=> D-Fructuronate (R01482, EC 5.3.1.12). Catalysed by glucuronate isomerase: A4G16_07890.
- L-Homoserine <=> O-Phospho-L-homoserine. ATP + L-Homoserine <=> ADP + O-Phospho-L-homoserine (R01771, EC 2.7.1.39). Catalysed by homoserine kinase: A4G16_01350.
- O-Phospho-L-homoserine <=> L-Threonine. O-Phospho-L-homoserine + H2O <=> L-Threonine + Orthophosphate (R01466, EC 4.2.3.1). Catalysed by threonine synthase: A4G16_07760.
- L-Homoserine <=> L-Aspartate 4-semialdehyde. L-Homoserine + NAD+ <=> L-Aspartate 4-semialdehyde + NADH + H+ (R01773, EC 1.1.1.3). Catalysed by bifunctional aspartokinase / homoserine dehydrogenase 1: A4G16_01355.
- L-Homoserine <=> L-Aspartate 4-semialdehyde. L-Homoserine + NADP+ <=> L-Aspartate 4-semialdehyde + NADPH + H+ (R01775, EC 1.1.1.3). Catalysed by bifunctional aspartokinase / homoserine dehydrogenase 1: A4G16_01355.
- L-Homoserine <=> O-Succinyl-L-homoserine. Succinyl-CoA + L-Homoserine <=> CoA + O-Succinyl-L-homoserine (R01777, EC 2.3.1.46). Catalysed by homoserine O-acetyltransferase/O-succinyltransferase: A4G16_03760.
- L-Fucose <=> L-Fuculose (R03163, EC 5.3.1.25, 5.3.1.3). Catalysed by L-fucose/D-arabinose isomerase: A4G16_10470.
- L-Fuculose <=> L-Fuculose 1-phosphate. ATP + L-Fuculose <=> ADP + L-Fuculose 1-phosphate (R03241, EC 2.7.1.51). Catalysed by L-fuculokinase: A4G16_10475.
- L-Fuculose 1-phosphate <=> (S)-Lactaldehyde + Glycerone phosphate. L-Fuculose 1-phosphate <=> Glycerone phosphate + (S)-Lactaldehyde (R02262, EC 4.1.2.17). Catalysed by L-fuculose-phosphate aldolase: A4G16_10485.
- D-Fructose <=> D-Fructose 1-phosphate. Protein N(pi)-phospho-L-histidine + D-Fructose <=> Protein histidine + D-Fructose 1-phosphate (R03232, EC 2.7.1.202). Catalysed by fructose PTS system EIIBC or EIIC component: A4G16_02875.
- O-Phospho-L-serine <=> 3-Phosphonooxypyruvate. O-Phospho-L-serine + 2-Oxoglutarate <=> 3-Phosphonooxypyruvate + L-Glutamate (R04173, EC 2.6.1.52). Catalysed by phosphoserine aminotransferase: A4G16_03915.
- 2,3,4,5-Tetrahydrodipicolinate <=> N-Succinyl-2-L-amino-6-oxoheptanedioate. Succinyl-CoA + 2,3,4,5-Tetrahydrodipicolinate + H2O <=> CoA + N-Succinyl-2-L-amino-6-oxoheptanedioate (R04365, EC 2.3.1.117). Catalysed by 2,3,4,5-tetrahydropyridine-2,6-dicarboxylate N-succinyltransferase: A4G16_09045.
- N-Succinyl-LL-2,6-diaminoheptanedioate <=> N-Succinyl-2-L-amino-6-oxoheptanedioate. N-Succinyl-LL-2,6-diaminoheptanedioate + 2-Oxoglutarate <=> N-Succinyl-2-L-amino-6-oxoheptanedioate + L-Glutamate (R04475, EC 2.6.1.17). Catalysed by acetylornithine/N-succinyldiaminopimelate aminotransferase: A4G16_01335.
- 3-Hydroxy-5-oxohexanoate <=> 3-Hydroxy-5-oxohexanoyl-CoA. 3-Hydroxy-5-oxohexanoate + Acetyl-CoA <=> 3-Hydroxy-5-oxohexanoyl-CoA + Acetate (R07832, EC 2.8.3.8). Catalysed by acetate CoA/acetoacetate CoA-transferase alpha subunit: A4G16_02170; acetate CoA/acetoacetate CoA-transferase beta subunit: A4G16_02165.
- 1D-chiro-Inositol <=> 1-Keto-D-chiro-inositol. 1D-chiro-Inositol + NAD+ <=> 1-Keto-D-chiro-inositol + NADH + H+ (R09951, EC 1.1.1.369). Catalysed by myo-inositol 2-dehydrogenase / D-chiro-inositol 1-dehydrogenase: A4G16_10375.

Other genes on the map:
- A4G16_07915: nitrate reductase [K03532]

Modules complete in this genome:
- Pentose phosphate pathway, non-oxidative phase, fructose-6P => ribose-5P (M00007)
- Ascorbate degradation, ascorbate => D-xylulose-5P (M00550)
- Phosphate acetyltransferase-acetate kinase pathway, acetyl-CoA => acetate (M00579)

Related pathways:
- Glycolysis / Gluconeogenesis; Citrate cycle (TCA cycle); Pentose phosphate pathway; Fructose and mannose metabolism; Ascorbate and aldarate metabolism; Purine metabolism; Glycine, serine and threonine metabolism; Lysine biosynthesis; Lysine degradation; Tyrosine metabolism; Phenylalanine metabolism; Benzoate degradation; Inositol phosphate metabolism; Pyruvate metabolism; Chloroalkane and chloroalkene degradation; Naphthalene degradation; Aminobenzoate degradation; Glyoxylate and dicarboxylate metabolism; Methane metabolism; Carbon fixation by Calvin cycle; Other carbon fixation pathways; Vitamin B6 metabolism; Nicotinate and nicotinamide metabolism; Nitrogen metabolism; Sulfur metabolism
